Lactobacillus sp. HMSC078F07 (Tjmoutinho/Lactobacillus): Starch and sucrose metabolism
Organism: Lactobacillus sp. HMSC078F07
12 reactions and 12 genes.
The model file names no subsystems; reactions are grouped by the subsystem or pathway that their identifiers have in BiGG, VMH, KEGG or MetaCyc, so a group may be only a fragment of its pathway.

1. ATP:alpha-D-glucose-1-phosphate adenylyltransferase (rxn00695_c), EC 2.7.7.27
   ATP + Glucose-1-phosphate ⇌ PPi + ADPglucose  (cytosol)
   Genes: 1715181_._3_._peg_._973 and 1715181_._3_._peg_._974

2. alpha,alpha-Trehalose:orthophosphate beta-D-glucosyltransferase (rxn01966_c), EC 2.4.1.64
   Phosphate + TRHL ⇌ D-Glucose + beta-D-Glucose 1-phosphate  (cytosol)
   Genes: 1715181_._3_._peg_._539

3. Maltose:phosphate 1-beta-D-glucosyltransferase (rxn01132_c), EC 2.4.1.8
   Phosphate + Maltose ⇌ D-Glucose + beta-D-Glucose 1-phosphate  (cytosol)
   Genes: 1715181_._3_._peg_._539

4. alpha,alpha-Trehalose-6-phosphate phosphoglucohydrolase (rxn00606_c), EC 3.2.1.122, 3.2.1.93
   H2O + Trehalose 6-phosphate ⇌ D-Glucose + D-glucose-6-phosphate  (cytosol)
   Genes: 1715181_._3_._peg_._1574

5. Maltodextrin glucosidase (maltotriose) (rxn05746_c), EC 2.4.1.8, 3.2.1.20
   H2O + Amylotriose ⇌ D-Glucose + Maltose  (cytosol)
   Genes: 1715181_._3_._peg_._1721

6. alpha,alpha-Trehalose glucohydrolase (rxn00007_c), EC 3.2.1.28
   H2O + TRHL ⇌ 2 D-Glucose  (cytosol)
   Genes: 1715181_._3_._peg_._1146

7. maltose glucohydrolase (rxn00022_c), EC 3.2.1.20
   H2O + Maltose → 2 D-Glucose  (cytosol)
   Genes: 1715181_._3_._peg_._1721 or 1715181_._3_._peg_._1740

8. beta-D-Glucose 1-phosphate 1,6-phosphomutase (rxn01967_c), EC 5.4.2.6
   beta-D-Glucose 1-phosphate ⇌ beta-D-Glucose 6-phosphate  (cytosol)
   Genes: 1715181_._3_._peg_._538 or 1715181_._3_._peg_._538

9. cellobiose glucohydrolase (rxn00020_c), EC 3.2.1.21
   H2O + CELB → 2 beta-D-Glucose  (cytosol)
   Genes: 1715181_._3_._peg_._2731 or 1715181_._3_._peg_._93

10. 3-phospho-D-glyceroyl-phosphate:alpha-D-glucose-1-phosphate 6-phosphotransferase (rxn01215_c), EC 2.7.1.106
   H+ + Glucose-1-phosphate + 1,3-Bisphospho-D-glycerate ⇌ 3-Phosphoglycerate + alpha-D-glucose-1,6-biphosphate  (cytosol)
   Genes: 1715181_._3_._peg_._2299

11. Maltose-6'-phosphate 6-phosphoglucohydrolase (rxn00607_c), EC 3.2.1.122
   H2O + maltose-6-phosphate → D-Glucose + D-glucose-6-phosphate  (cytosol)
   Genes: 1715181_._3_._peg_._1696

12. cellobiose glucohydrolase (rxn00222_c), EC 3.2.1.21, 3.2.1.74
   H2O + CELB → 2 D-Glucose  (cytosol)
   Genes: 1715181_._3_._peg_._2731 or 1715181_._3_._peg_._93